Acyl-CoA hydrolysis in Homo sapiens
Subsystem of blankName (saracardoso/Metabolic_Models), a genome-scale metabolic model of Homo sapiens. It holds 62 reactions and 8 genes.

1. MAR00154, EC 3.1.2.2
   H2O + propanoyl-CoA → CoA + H+ + propanoate  (cytosol)
   Genes: ACOT7 or ACOT2 or ACOT9 or BAAT or ACOT4 or ACOT1 or ACOT6
   Evidence: PMID 11013297, 11013297

2. MAR00189, EC 3.1.2.2
   H2O + lauroyl-CoA → CoA + H+ + lauric acid  (cytosol)
   Genes: ACOT7 or ACOT2 or BAAT or ACOT4 or ACOT1 or ACOT6 Closed in the default model.

3. MAR00193, EC 3.1.2.2
   H2O + tridecanoyl-CoA → CoA + H+ + tridecylic acid  (cytosol)
   Genes: ACOT7 or ACOT2 or BAAT or ACOT4 or ACOT1 or ACOT6 Closed in the default model.

4. MAR00197, EC 3.1.2.2
   H2O + myristoyl-CoA → CoA + H+ + myristic acid  (cytosol)
   Genes: ACOT7 or ACOT2 or BAAT or ACOT4 or ACOT1 or ACOT6 Closed in the default model.

5. MAR00201, EC 3.1.2.2
   (9E)-tetradecenoyl-CoA + H2O → (9E)-tetradecenoic acid + CoA + H+  (cytosol)
   Genes: ACOT7 or ACOT2 or BAAT or ACOT4 or ACOT1 or ACOT6 Closed in the default model.

6. MAR00206, EC 3.1.2.2
   (7Z)-tetradecenoyl-CoA + H2O → (7Z)-tetradecenoic acid + CoA + H+  (cytosol)
   Genes: ACOT7 or ACOT2 or BAAT or ACOT4 or ACOT1 or ACOT6 Closed in the default model.

7. MAR00210, EC 3.1.2.2
   5-tetradecenoyl-CoA + H2O → CoA + H+ + physeteric acid  (cytosol)
   Genes: ACOT7 or ACOT2 or BAAT or ACOT4 or ACOT1 or ACOT6 Closed in the default model.

8. MAR00214, EC 3.1.2.2
   H2O + pentadecanoyl-CoA → CoA + H+ + pentadecylic acid  (cytosol)
   Genes: ACOT7 or ACOT2 or BAAT or ACOT4 or ACOT1 or ACOT6 Closed in the default model.

9. MAR00223, EC 3.1.2.2
   H2O + palmitoyl-CoA → CoA + H+ + palmitate  (cytosol)
   Genes: ACOT7 or ACOT2 or BAAT or ACOT4 or ACOT1 or ACOT6 Closed in the default model.

10. MAR00230, EC 3.1.2.2
   H2O + palmitoleoyl-CoA → CoA + H+ + palmitolate  (cytosol)
   Genes: ACOT7 or ACOT2 or BAAT or ACOT4 or ACOT1 or ACOT6 Closed in the default model.

11. MAR00234, EC 3.1.2.2
   7-hexadecenoyl-CoA + H2O → 7-palmitoleic acid + CoA + H+  (cytosol)
   Genes: ACOT7 or ACOT2 or BAAT or ACOT4 or ACOT1 or ACOT6 Closed in the default model.

12. MAR00238, EC 3.1.2.2
   H2O + heptadecanoyl-CoA → CoA + H+ + margaric acid  (cytosol)
   Genes: ACOT7 or ACOT2 or BAAT or ACOT4 or ACOT1 or ACOT6 Closed in the default model.

13. MAR00242, EC 3.1.2.2
   (10Z)-heptadecenoyl-CoA + H2O → (10Z)-heptadecenoic acid + CoA + H+  (cytosol)
   Genes: ACOT7 or ACOT2 or BAAT or ACOT4 or ACOT1 or ACOT6 Closed in the default model.

14. MAR00246, EC 3.1.2.2
   9-heptadecenoyl-CoA + H2O → 9-heptadecylenic acid + CoA + H+  (cytosol)
   Genes: ACOT7 or ACOT2 or BAAT or ACOT4 or ACOT1 or ACOT6 Closed in the default model.

15. MAR00250, EC 3.1.2.2
   H2O + stearoyl-CoA → CoA + H+ + stearate  (cytosol)
   Genes: ACOT7 or ACOT2 or BAAT or ACOT4 or ACOT1 or ACOT6
   Evidence: PMID 10092594, 9153233, 16103133, 16940157, 16103133, 16940157, 10578051, 16103133, 16940157, 16103133, 16940157, 16103133, 16940157, 16940157 Closed in the default model.

16. MAR00256, EC 3.1.2.2
   (13Z)-octadecenoyl-CoA + H2O → (13Z)-octadecenoic acid + CoA + H+  (cytosol)
   Genes: ACOT7 or ACOT2 or BAAT or ACOT4 or ACOT1 or ACOT6 Closed in the default model.

17. MAR00260, EC 3.1.2.2
   cis-vaccenoyl-CoA + H2O → cis-vaccenic acid + CoA + H+  (cytosol)
   Genes: ACOT7 or ACOT2 or BAAT or ACOT4 or ACOT1 or ACOT6 Closed in the default model.

18. MAR00264, EC 3.1.2.2
   H2O + oleoyl-CoA → CoA + H+ + oleate  (cytosol)
   Genes: ACOT7 or ACOT2 or BAAT or ACOT4 or ACOT1 or ACOT6 Closed in the default model.

19. MAR00268, EC 3.1.2.2
   (9E)-octadecenoyl-CoA + H2O → CoA + elaidate + H+  (cytosol)
   Genes: ACOT7 or ACOT2 or BAAT or ACOT4 or ACOT1 or ACOT6 Closed in the default model.

20. MAR00272, EC 3.1.2.2
   (7Z)-octadecenoyl-CoA + H2O → (7Z)-octadecenoic acid + CoA + H+  (cytosol)
   Genes: ACOT7 or ACOT2 or BAAT or ACOT4 or ACOT1 or ACOT6 Closed in the default model.

21. MAR00276, EC 3.1.2.2
   (6Z,9Z)-octadecadienoyl-CoA + H2O → (6Z,9Z)-octadecadienoic acid + CoA + H+  (cytosol)
   Genes: ACOT7 or ACOT2 or BAAT or ACOT4 or ACOT1 or ACOT6 Closed in the default model.

22. MAR00280, EC 3.1.2.2
   H2O + nonadecanoyl-CoA → CoA + H+ + nonadecylic acid  (cytosol)
   Genes: ACOT7 or ACOT2 or BAAT or ACOT4 or ACOT1 or ACOT6 Closed in the default model.

23. MAR00284, EC 3.1.2.2
   eicosanoyl-CoA + H2O → CoA + eicosanoate + H+  (cytosol)
   Genes: ACOT7 or ACOT2 or BAAT or ACOT4 or ACOT1 or ACOT6
   Evidence: PMID 10092594, 9153233, 16103133, 16940157, 16103133, 16940157, 10578051, 16103133, 16940157, 16103133, 16940157, 16103133, 16940157, 16940157 Closed in the default model.

24. MAR00290, EC 3.1.2.2
   (13Z)-eicosenoyl-CoA + H2O → (13Z)-eicosenoic acid + CoA + H+  (cytosol)
   Genes: ACOT7 or ACOT2 or BAAT or ACOT4 or ACOT1 or ACOT6 Closed in the default model.

25. MAR00294, EC 3.1.2.2
   (11Z)-eicosenoyl-CoA + H2O → cis-gondoic acid + CoA + H+  (cytosol)
   Genes: ACOT7 or ACOT2 or BAAT or ACOT4 or ACOT1 or ACOT6 Closed in the default model.

26. MAR00298, EC 3.1.2.2
   9-eicosenoyl-CoA + H2O → 9-eicosenoic acid + CoA + H+  (cytosol)
   Genes: ACOT7 or ACOT2 or BAAT or ACOT4 or ACOT1 or ACOT6 Closed in the default model.

27. MAR00302, EC 3.1.2.2
   (8Z,11Z)-eicosadienoyl-CoA + H2O → 8,11-eicosadienoic acid + CoA + H+  (cytosol)
   Genes: ACOT7 or ACOT2 or BAAT or ACOT4 or ACOT1 or ACOT6 Closed in the default model.

28. MAR00306, EC 3.1.2.2
   (5Z,8Z,11Z)-eicosatrienoyl-CoA + H2O → CoA + H+ + mead acid  (cytosol)
   Genes: ACOT7 or ACOT2 or BAAT or ACOT4 or ACOT1 or ACOT6 Closed in the default model.

29. MAR00310, EC 3.1.2.2
   H2O + heneicosanoyl-CoA → CoA + H+ + henicosanoic acid  (cytosol)
   Genes: ACOT7 or ACOT2 or BAAT or ACOT4 or ACOT1 or ACOT6 Closed in the default model.

30. MAR00314, EC 3.1.2.2
   docosanoyl-CoA + H2O → behenic acid + CoA + H+  (cytosol)
   Genes: ACOT7 or ACOT2 or BAAT or ACOT4 or ACOT1 or ACOT6
   Evidence: PMID 10092594, 9153233, 16103133, 16940157, 16103133, 16940157, 10578051, 16103133, 16940157, 16103133, 16940157, 16103133, 16940157, 16940157 Closed in the default model.

31. MAR00320, EC 3.1.2.2
   (13Z)-docosenoyl-CoA + H2O → cis-erucic acid + CoA + H+  (cytosol)
   Genes: ACOT7 or ACOT2 or BAAT or ACOT4 or ACOT1 or ACOT6 Closed in the default model.

32. MAR00324, EC 3.1.2.2
   (11Z)-docosenoyl-CoA + H2O → cis-cetoleic acid + CoA + H+  (cytosol)
   Genes: ACOT7 or ACOT2 or BAAT or ACOT4 or ACOT1 or ACOT6 Closed in the default model.

33. MAR00328, EC 3.1.2.2
   H2O + tricosanoyl-CoA → CoA + H+ + tricosanoic acid  (cytosol)
   Genes: ACOT7 or ACOT2 or BAAT or ACOT4 or ACOT1 or ACOT6 Closed in the default model.

34. MAR00332, EC 3.1.2.2
   H2O + tetracosanoyl-CoA → CoA + H+ + lignocerate  (cytosol)
   Genes: ACOT7 or ACOT2 or BAAT or ACOT4 or ACOT1 or ACOT6
   Evidence: PMID 10092594, 9153233, 16103133, 16940157, 16103133, 16940157, 10578051, 16103133, 16940157, 16103133, 16940157, 16103133, 16940157, 16940157 Closed in the default model.

35. MAR00338, EC 3.1.2.2
   (15Z)-tetracosenoyl-CoA + H2O → CoA + H+ + nervonic acid  (cytosol)
   Genes: ACOT7 or ACOT2 or BAAT or ACOT4 or ACOT1 or ACOT6 Closed in the default model.

36. MAR00342, EC 3.1.2.2
   H2O + hexacosanoyl-CoA → cerotic acid + CoA + H+  (cytosol)
   Genes: ACOT7 or ACOT2 or BAAT or ACOT4 or ACOT1 or ACOT6 Closed in the default model.

37. MAR00346, EC 3.1.2.2
   H2O + hexacosenoyl-CoA → CoA + H+ + ximenic acid  (cytosol)
   Genes: ACOT7 or ACOT2 or BAAT or ACOT4 or ACOT1 or ACOT6 Closed in the default model.

38. MAR00350, EC 3.1.2.2
   H2O + linolenoyl-CoA → CoA + H+ + linolenate  (cytosol)
   Genes: ACOT7 or ACOT2 or BAAT or ACOT4 or ACOT1 or ACOT6 Closed in the default model.

39. MAR00354, EC 3.1.2.2
   (6Z,9Z,12Z,15Z)-octadecatetraenoyl-CoA + H2O → CoA + H+ + stearidonic acid  (cytosol)
   Genes: ACOT7 or ACOT2 or BAAT or ACOT4 or ACOT1 or ACOT6 Closed in the default model.

40. MAR00358, EC 3.1.2.2
   (8Z,11Z,14Z,17Z)-eicosatetraenoyl-CoA + H2O → CoA + H+ + omega-3-arachidonic acid  (cytosol)
   Genes: ACOT7 or ACOT2 or BAAT or ACOT4 or ACOT1 or ACOT6 Closed in the default model.

41. MAR00362, EC 3.1.2.2
   (5Z,8Z,11Z,14Z,17Z)-eicosapentaenoyl-CoA + H2O → CoA + EPA + H+  (cytosol)
   Genes: ACOT7 or ACOT2 or BAAT or ACOT4 or ACOT1 or ACOT6 Closed in the default model.

42. MAR00366, EC 3.1.2.2
   (7Z,10Z,13Z,16Z,19Z)-docosapentaenoyl-CoA + H2O → CoA + DPA + H+  (cytosol)
   Genes: ACOT7 or ACOT2 or BAAT or ACOT4 or ACOT1 or ACOT6 Closed in the default model.

43. MAR00370, EC 3.1.2.2
   (9Z,12Z,15Z,18Z,21Z)-tetracosapentaenoyl-CoA + H2O → (9Z,12Z,15Z,18Z,21Z)-TPA + CoA + H+  (cytosol)
   Genes: ACOT7 or ACOT2 or BAAT or ACOT4 or ACOT1 or ACOT6 Closed in the default model.

44. MAR00374, EC 3.1.2.2
   (6Z,9Z,12Z,15Z,18Z,21Z)-tetracosahexaenoyl-CoA + H2O → (6Z,9Z,12Z,15Z,18Z,21Z)-THA + CoA + H+  (cytosol)
   Genes: ACOT7 or ACOT2 or BAAT or ACOT4 or ACOT1 or ACOT6 Closed in the default model.

45. MAR00378, EC 3.1.2.2
   (4Z,7Z,10Z,13Z,16Z,19Z)-docosahexaenoyl-CoA + H2O → CoA + DHA + H+  (cytosol)
   Genes: ACOT7 or ACOT2 or BAAT or ACOT4 or ACOT1 or ACOT6 Closed in the default model.

46. MAR00382, EC 3.1.2.2
   (11Z,14Z,17Z)-eicosatrienoyl-CoA + H2O → (11Z,14Z,17Z)-eicosatrienoic acid + CoA + H+  (cytosol)
   Genes: ACOT7 or ACOT2 or BAAT or ACOT4 or ACOT1 or ACOT6 Closed in the default model.

47. MAR00386, EC 3.1.2.2
   13,16,19-docosatrienoyl-CoA + H2O → 13,16,19-docosatrienoic acid + CoA + H+  (cytosol)
   Genes: ACOT7 or ACOT2 or BAAT or ACOT4 or ACOT1 or ACOT6 Closed in the default model.

48. MAR00390, EC 3.1.2.2
   10,13,16,19-docosatetraenoyl-CoA + H2O → 10,13,16,19-docosatetraenoic acid + CoA + H+  (cytosol)
   Genes: ACOT7 or ACOT2 or BAAT or ACOT4 or ACOT1 or ACOT6 Closed in the default model.

49. MAR00394, EC 3.1.2.2
   12,15,18,21-tetracosatetraenoyl-CoA + H2O → 12,15,18,21-tetracosatetraenoic acid + CoA + H+  (cytosol)
   Genes: ACOT7 or ACOT2 or BAAT or ACOT4 or ACOT1 or ACOT6 Closed in the default model.

50. MAR00398, EC 3.1.2.2
   H2O + linoleoyl-CoA → CoA + H+ + linoleate  (cytosol)
   Genes: ACOT7 or ACOT2 or BAAT or ACOT4 or ACOT1 or ACOT6 Closed in the default model.

51. MAR00402, EC 3.1.2.2
   gamma-linolenoyl-CoA + H2O → CoA + gamma-linolenate + H+  (cytosol)
   Genes: ACOT7 or ACOT2 or BAAT or ACOT4 or ACOT1 or ACOT6 Closed in the default model.

52. MAR00406, EC 3.1.2.2
   dihomo-gamma-linolenoyl-CoA + H2O → CoA + dihomo-gamma-linolenate + H+  (cytosol)
   Genes: ACOT7 or ACOT2 or BAAT or ACOT4 or ACOT1 or ACOT6 Closed in the default model.

53. MAR00410, EC 3.1.2.2
   arachidonyl-CoA + H2O → arachidonate + CoA + H+  (cytosol)
   Genes: ACOT7 or ACOT2 or BAAT or ACOT4 or ACOT1 or ACOT6 Closed in the default model.

54. MAR00414, EC 3.1.2.2
   (7Z,10Z,13Z,16Z)-docosatetraenoyl-CoA + H2O → adrenic acid + CoA + H+  (cytosol)
   Genes: ACOT7 or ACOT2 or BAAT or ACOT4 or ACOT1 or ACOT6 Closed in the default model.

55. MAR00418, EC 3.1.2.2
   (9Z,12Z,15Z,18Z)-tetracosatetraenoyl-CoA + H2O → (9Z,12Z,15Z,18Z)-TTA + CoA + H+  (cytosol)
   Genes: ACOT7 or ACOT2 or BAAT or ACOT4 or ACOT1 or ACOT6 Closed in the default model.

56. MAR00422, EC 3.1.2.2
   (6Z,9Z,12Z,15Z,18Z)-tetracosapentaenoyl-CoA + H2O → (6Z,9Z,12Z,15Z,18Z)-TPA + CoA + H+  (cytosol)
   Genes: ACOT7 or ACOT2 or BAAT or ACOT4 or ACOT1 or ACOT6 Closed in the default model.

57. MAR00426, EC 3.1.2.2
   (4Z,7Z,10Z,13Z,16Z)-docosapentaenoyl-CoA + H2O → (4Z,7Z,10Z,13Z,16Z)-DPA + CoA + H+  (cytosol)
   Genes: ACOT7 or ACOT2 or BAAT or ACOT4 or ACOT1 or ACOT6 Closed in the default model.

58. MAR00430, EC 3.1.2.2
   (11Z,14Z)-eicosadienoyl-CoA + H2O → (11Z,14Z)-eicosadienoic acid + CoA + H+  (cytosol)
   Genes: ACOT7 or ACOT2 or BAAT or ACOT4 or ACOT1 or ACOT6 Closed in the default model.

59. MAR00434, EC 3.1.2.2
   (13Z,16Z)-docosadienoyl-CoA + H2O → (13Z,16Z)-docosadienoic acid + CoA + H+  (cytosol)
   Genes: ACOT7 or ACOT2 or BAAT or ACOT4 or ACOT1 or ACOT6 Closed in the default model.

60. MAR00438, EC 3.1.2.2
   10,13,16-docosatrienoyl-CoA + H2O → 10,13,16-docosatriynoic acid + CoA + H+  (cytosol)
   Genes: ACOT7 or ACOT2 or BAAT or ACOT4 or ACOT1 or ACOT6 Closed in the default model.

61. MAR03475, EC 3.1.2.27
   acetyl-CoA + H2O → acetate + CoA + H+  (peroxisome)
   Genes: ACOT8
   Evidence: PMID 10092594, 16756494

62. MAR03477
   formyl-CoA + H2O → CoA + formate + H+  (cytosol)
   Evidence: PMID 9166898

Genes: ACOT7, ACOT2, ACOT9, BAAT, ACOT4, ACOT1, ACOT6, ACOT8